Glycine, serine and threonine metabolism in Agrobacterium tumefaciens (strain C58 / ATCC 33970)
Subsystem of Path2Models BMID000000140765, a genome-scale metabolic model of Agrobacterium tumefaciens (strain C58 / ATCC 33970). It holds 36 reactions and 53 genes.
The model assigns no subsystems; reactions are grouped by the KEGG pathway of their KEGG reaction, so a group may be only a fragment of its pathway. Arrows are two-way because the pipeline did not curate directions.

reaction | equation | compartment | EC | gene rule | PMID
ATP:L-aspartate 4-phosphotransferase | ATP + L-aspartate(1-) <-> 4-phosphonato-L-aspartic acid(2-) + ADP | intracellular | 2.7.2.4 | ATU_RS19500 | -
L-Aspartate-4-semialdehyde:NADP+ oxidoreductase (phosphorylating) | H(+) + 4-phosphonato-L-aspartic acid(2-) + NADPH <-> L-aspartate 4-semialdehyde + NADP(+) + phosphate | intracellular | 1.2.1.11 | ATU_RS12135 | -
L-Homoserine:NAD+ oxidoreductase | H(+) + NADH(2-) + L-aspartate 4-semialdehyde <-> L-homoserine zwitterion + NAD(+) | intracellular | 1.1.1.3 | ATU_RS07805 | -
ATP:L-homoserine O-phosphotransferase | H(+) + O-phosphonato-L-homoserine(2-) + ADP <-> ATP + L-homoserine zwitterion | intracellular | 2.7.1.39 | ATU_RS03825 | -
L-homoserine:NADP+ oxidoreductase | H(+) + L-aspartate 4-semialdehyde + NADPH <-> L-homoserine zwitterion + NADP(+) | intracellular | 1.1.1.3 | ATU_RS07805 | -
p-Cumic alcohol:NADP+ oxidoreductase | H2O + betaine aldehyde + NADP(+) <-> 2 H(+) + betaine + NADPH | intracellular | 1.2.1.8 | betB | -
p-cumic alcohol:NAD+ oxidoreductase | H2O + betaine aldehyde + NAD(+) <-> 2 H(+) + NADH(2-) + betaine | intracellular | 1.2.1.3, 1.2.1.8 | betB | -
Trimethylaminoacetate:L-homosysteine S-methyltransferase | homocysteine zwitterion + betaine <-> N,N-dimethylglycine zwitterion + L-methionine zwitterion | intracellular | 2.1.1.5 | metH or ATU_RS17810 | -
N,N-dimethylglycine:electron-transfer flavoprotein oxidoreductase (demethylating) | H2O + Electron-transferring flavoprotein + N,N-dimethylglycine zwitterion <-> a reduced electron-transfer flavoprotein + sarcosine + formaldehyde | intracellular | 1.5.8.4 | ATU_RS08015 | -
sarcosine:electron-transfer flavoprotein oxidoreductase (demethylating) | H2O + Electron-transferring flavoprotein + sarcosine <-> a reduced electron-transfer flavoprotein + glycine + formaldehyde | intracellular | 1.5.8.3 | ATU_RS10305 or ATU_RS10310 or ATU_RS18995 or ATU_RS19005 or ATU_RS19010 or ATU_RS19015 or ATU_RS19730 or ATU_RS19735 or ATU_RS19740 or ATU_RS19745 or ATU_RS20180 or ATU_RS20185 or ATU_RS20190 or ATU_RS20195 | -
sarcosine:oxygen oxidoreductase (demethylating) | H2O + sarcosine + dioxygen <-> hydrogen peroxide + glycine + formaldehyde | intracellular | 1.5.3.1 | ATU_RS10305 or ATU_RS10310 or ATU_RS18995 or ATU_RS19005 or ATU_RS19010 or ATU_RS19015 or ATU_RS19730 or ATU_RS19735 or ATU_RS19740 or ATU_RS19745 or ATU_RS20180 or ATU_RS20185 or ATU_RS20190 or ATU_RS20195 | -
L-Allothreonine acetaldehyde-lyase | glycine + acetaldehyde <-> L-allothreonine zwitterion | intracellular | 4.1.2.48, 4.1.2.49, 4.1.2.5 | ATU_RS17610 | -
5,10-Methylenetetrahydrofolate:glycine hydroxymethyltransferase | (6R)-5,10-methylenetetrahydrofolate + H2O + glycine <-> L-serine + (6S)-5,6,7,8-tetrahydrofolate | intracellular | 2.1.2.1 | glyA or glyA or gcvT | -
O-phospho-L-serine phosphohydrolase | H2O + O-phospho-L-serine <-> L-serine + phosphate | intracellular | 3.1.3.2, 3.1.3.26, 3.1.3.3, 3.1.3.8 | serB | -
L-serine ammonia-lyase | NH4(+) + pyruvate <-> L-serine | intracellular | 4.2.1.13, 4.3.1.15, 4.3.1.17, 4.3.1.19 | ATU_RS08610 or ilvA or ATU_RS13310 or eutB | -
CDP-diacylglycerol:L-serine 3-phosphatidyltransferase | H(+) + CMP + 3-sn-phosphatidyl-L-serine <-> a CDP-diacylglycerol + L-serine | intracellular | 2.7.8.8 | pssA | -
L-serine hydro-lyase [adding 1-C-(indol-3-yl)glycerol 3-phosphate; L-tryptophan and glyceraldehyde-3-phosphate-forming] | H2O + D-glyceraldehyde 3-phosphate + L-tryptophan zwitterion <-> L-serine + (1S,2R)-1-C-(indol-3-yl)glycerol 3-phosphate(2-) | intracellular | 4.2.1.20 | trpB or trpA | -
L-Serine:glyoxylate aminotransferase | L-serine + glyoxylate <-> glycine + 3-hydroxypyruvate | intracellular | 2.6.1.45 | glyA or glyA | -
L-threonine acetaldehyde-lyase (glycine-forming) | glycine + acetaldehyde <-> L-threonine zwitterion | intracellular | 4.1.2.48, 4.1.2.5 | ATU_RS17610 | -
L-threonine ammonia-lyase (2-oxobutanoate-forming) | NH4(+) + 2-oxobutanoate <-> L-threonine zwitterion | intracellular | 4.3.1.19 | ilvA or ATU_RS13310 or eutB | -
O-phospho-L-homoserine phosphate-lyase (adding water;L-threonine-forming) | O-phosphonato-L-homoserine(2-) + H2O <-> L-threonine zwitterion + phosphate | intracellular | 4.2.3.1, 4.2.99.2 | thrC | -
glycine:lipoylprotein oxidoreductase (decarboxylating and acceptor-aminomethylating) | CO(2) + S(8)-aminomethyldihydrolipoylprotein <-> glycine + lipoylprotein | intracellular | 1.4.4.2 | gcvP | -
succinyl-CoA:glycine C-succinyltransferase (decarboxylating) | H(+) + glycine + succinyl-CoA(5-) <-> CoA + CO(2) + 5-aminolevulinate | intracellular | 2.3.1.37 | hemA | -
dihydrolipoylprotein:NAD+ oxidoreductase | H(+) + NADH(2-) + lipoylprotein <-> dihydrolipoylprotein + NAD(+) | intracellular | 1.8.1.4 | lpdA or lpdA | -
S-aminomethyldihydrolipoylprotein:(6S)-tetrahydrofolate aminomethyltransferase (ammonia-forming) | NH4(+) + dihydrolipoylprotein + (6R)-5,10-methylenetetrahydrofolate <-> (6S)-5,6,7,8-tetrahydrofolate + S(8)-aminomethyldihydrolipoylprotein | intracellular | 2.1.2.10 | gcvT or glyA or glyA | -
3-Phospho-D-glycerate:NAD+ 2-oxidoreductase | H(+) + NADH(2-) + 3-phospho-hydroxypyruvate <-> 3-phospho-D-glycerate + NAD(+) | intracellular | 1.1.1.95 | serA or ATU_RS25785 | -
2-Phospho-D-glycerate 2,3-phosphomutase | 3-phospho-D-glycerate <-> 2-phospho-D-glycerate | intracellular | 5.4.2.1, 5.4.2.4 | ATU_RS03730 or Atu3017 or gpmI | -
D-Glycerate:NAD+ 2-oxidoreductase | H(+) + NADH(2-) + 3-hydroxypyruvate <-> D-glycerate + NAD(+) | intracellular | 1.1.1.26, 1.1.1.29, 1.1.1.79, 1.1.1.81 | ATU_RS25485 or ATU_RS14920 or ATU_RS15730 or ATU_RS18910 or ATU_RS24965 or ATU_RS25490 | -
D-Glycerate:NADP+ 2-oxidoreductase | H(+) + 3-hydroxypyruvate + NADPH <-> D-glycerate + NADP(+) | intracellular | 1.1.1.79, 1.1.1.81, 1.1.1.92 | ATU_RS14920 or ATU_RS15730 or ATU_RS18910 or ATU_RS24965 or ATU_RS25490 or ATU_RS25485 | -
R08558 | H(+) + betaine aldehyde + NADPH <-> NADP(+) + choline | intracellular | 1.1.1.-, 1.1.1.1 | betA | -
choline:acceptor 1-oxidoreductase | choline + an oxidized electron acceptor <-> AH2 + betaine aldehyde | intracellular | 1.1.99.1 | betA | -
R08557 | H(+) + NADH(2-) + betaine aldehyde <-> NAD(+) + choline | intracellular | 1.1.1.-, 1.1.1.1, 1.1.99.1 | betA | -
L-2,4-diaminobutyrate:2-oxoglutarate 4-aminotransferase | 2-oxoglutarate + L-2,4-diazaniumylbutyrate <-> L-aspartate 4-semialdehyde + L-glutamate | intracellular | 2.6.1.-, 2.6.1.76 | ATU_RS22345 | -
3-Phosphoserine:2-oxoglutarate aminotransferase | 2-oxoglutarate + O-phospho-L-serine <-> 3-phospho-hydroxypyruvate + L-glutamate | intracellular | 2.6.1.52 | ATU_RS17205 | -
R09800 | H2O + ectoine zwitterion <-> N-alpha-Acetyl-L-2,4-diaminobutyrate | intracellular | 4.2.1.108 | doeA | -
N2-acetyl-L-2,4-diaminobutanoate amidohydrolase | H2O + N-alpha-Acetyl-L-2,4-diaminobutyrate <-> acetate + L-2,4-diazaniumylbutyrate | intracellular | 3.5.1.- | doeB | -

Genes: ATU_RS03730, Atu3017, gpmI, betA, betB, serA, ATU_RS25785, ATU_RS25485, ATU_RS14920, ATU_RS15730, ATU_RS18910, ATU_RS24965, ATU_RS25490, ATU_RS08015, ATU_RS17610, ATU_RS19500, ATU_RS17205, ATU_RS10305, ATU_RS10310, ATU_RS18995, ATU_RS19005, ATU_RS19010, ATU_RS19015, ATU_RS19730, ATU_RS19735, ATU_RS19740, ATU_RS19745, ATU_RS20180, ATU_RS20185, ATU_RS20190, ATU_RS20195, serB, glyA, gcvT, ilvA, ATU_RS13310, eutB, thrC, ATU_RS12135, ATU_RS08610, ATU_RS03825, gcvP, hemA, ATU_RS07805, lpdA, pssA, trpB, trpA, doeA, doeB, ATU_RS22345, metH, ATU_RS17810